Biotin metabolism in Salmonella enterica subsp enterica serovar Enteritidis str CHS44
Subsystem of AGORA2 Salmonella enterica subsp enterica serovar Enteritidis str CHS44, a genome-scale metabolic model of Salmonella enterica subsp enterica serovar Enteritidis str CHS44, version 2.01. It holds 19 reactions and 13 genes.

- L-alanine + proton + Pimeloyl-CoA <-> 8-Amino-7-oxononanoate + Carbon dioxide + Coenzyme A in the cytosol. 8-amino-7-oxononanoate synthase (EC 2.3.1.47), no gene assigned.
- 8-Amino-7-oxononanoate + S-Adenosyl-L-methionine <-> S-Adenosyl-4-methylthio-2-oxobutanoate + 7,8-Diaminononanoate in the cytosol. adenosylmethionine-8-amino-7-oxononanoate transaminase (EC 2.6.1.62), encoded by 702979.3.3753.peg.
- ATP + Carbon dioxide + 7,8-Diaminononanoate -> ADP + Dethiobiotin + 3 proton + hydrogenphosphate in the cytosol. dethiobiotin synthase (EC 6.3.3.3), encoded by 702979.3.3757.peg or 702979.3.4017.peg.
- S-Adenosyl-L-methionine + Dethiobiotin + Sulfur -> Biotin + 5-Deoxyadenosine + proton + L-methionine in the cytosol. Biotin synthase (EC 2.8.1.6), encoded by 702979.3.3754.peg.
- Biotin amide + Water <-> Biotin + Ammonium in the cytosol. Biotin-amide amidohydrolase, encoded by SEECHS44_RS32670 or WP_000800208.1.
- d-biotin d-sulfoxide + proton + Nicotinamide adenine dinucleotide - reduced -> Biotin + Water + Nicotinamide adenine dinucleotide in the cytosol. Biotin sulfoxide reductase (EC 1.-.-.-), encoded by SEECHS44_RS44880 or WP_000148453.1.
- d-biotin d-sulfoxide + proton + Nicotinamide adenine dinucleotide phosphate - reduced -> Biotin + Water + Nicotinamide adenine dinucleotide phosphate in the cytosol. Biotin sulfoxide reductase (EC 1.-.-.-), encoded by SEECHS44_RS44880 or WP_000148453.1.
- Holocarboxylase (biotin covalent bound to Lys residue of apoC) + ATP + Bicarbonate -> ADP + Carboxybiotin-carboxyl-carrier protein + proton + hydrogenphosphate in the cytosol. biotin-carboxyl-carrier-protein:carbon-dioxide ligase (ADP-forming), encoded by (SEECHS44_RS46510 and SEECHS44_RS32875 and SEECHS44_RS46515 and unknown gene) or WP_000815603.1.
- Biocytin + Water -> Biotin + L-lysine in the cytosol. Biotinidase (Biotin) (EC 3.5.1.12), encoded by SEECHS44_RS32670 or WP_000800208.1.
- S-Adenosyl-L-methionine + Malonyl-CoA -> S-Adenosyl-L-homocysteine + Malonyl-CoA methyl ester in the cytosol. Malonyl-CoA methyltransferase BioC (EC 2.1.1.197), no gene assigned.
- proton + Malonyl-[acyl-carrier protein] + Malonyl-CoA methyl ester -> 3-ketoglutaryl-ACP methyl ester + Carbon dioxide + Coenzyme A in the cytosol. Malonyl-CoA condensation catalyzed by FabH, no gene assigned.
- 3-ketoglutaryl-ACP methyl ester + proton + Nicotinamide adenine dinucleotide phosphate - reduced -> 3-hydroxyglutaryl-ACP methyl ester + Nicotinamide adenine dinucleotide phosphate in the cytosol. 3-ketoacyl-ACP-reductase (FabG), no gene assigned.
- 3-hydroxyglutaryl-ACP methyl ester -> Enoylglutaryl-ACP methyl ester + Water in the cytosol. 3-hydroxyacyl-ACP-dehydratase (FabZ), no gene assigned.
- Enoylglutaryl-ACP methyl ester + proton + Nicotinamide adenine dinucleotide phosphate - reduced -> Glutaryl-ACP methyl ester + Nicotinamide adenine dinucleotide phosphate in the cytosol. Enoyl-ACP-reductase (FabI), no gene assigned.
- Glutaryl-ACP methyl ester + proton + Malonyl-[acyl-carrier protein] -> 3-ketopimeloyl-ACP methyl ester + acyl carrier protein + Carbon dioxide in the cytosol. Glutaryl-ACP condensation catalyzed by FabB or FabF, no gene assigned.
- 3-ketopimeloyl-ACP methyl ester + proton + Nicotinamide adenine dinucleotide phosphate - reduced -> 3-hydroxypimeloyl-ACP methyl ester + Nicotinamide adenine dinucleotide phosphate in the cytosol. 3-ketoacyl-ACP-reductase (FabG), no gene assigned.
- 3-hydroxypimeloyl-ACP methyl ester -> Enoylpimeloyl-ACP methyl ester + Water in the cytosol. 3-hydroxyacyl-ACP-dehydratase (FabZ), no gene assigned.
- Enoylpimeloyl-ACP methyl ester + proton + Nicotinamide adenine dinucleotide phosphate - reduced -> Nicotinamide adenine dinucleotide phosphate + Pimeloyl-ACP methyl ester in the cytosol. Enoyl-ACP-reductase (FabI), no gene assigned.
- Water + Pimeloyl-ACP methyl ester -> proton + methanol + Pimeloyl-ACP in the cytosol. Cleavage of ester from pimeloyl-ACP methyl ester (BioH) (EC 3.1.1.85), encoded by 702979.3.3981_4.peg.